A KEGG organism pathway
Organism: Bacillus velezensis UCMB5113 (Prokaryotes > Bacteria > Bacilli > Bacillus)
Projected from a reference pathway through KEGG orthologs, so not all of it need apply to this organism.

[Reaction sequence 1]
1) Sulfur-carrier protein => Adenylyl-[sulfur-carrier protein]. Sulfur-carrier protein + ATP <=> Adenylyl-[sulfur-carrier protein] + Diphosphate (R07459, EC 2.7.7.73). Catalysed by sulfur carrier protein ThiS adenylyltransferase: thiF (BASU_1110).
2) Adenylyl-[sulfur-carrier protein] => Thiocarboxy-[sulfur-carrier protein]. [Enzyme]-S-sulfanylcysteine + Adenylyl-[sulfur-carrier protein] + Reduced acceptor <=> AMP + Thiocarboxy-[sulfur-carrier protein] + [Enzyme]-cysteine + Acceptor (R07461, EC 2.8.1.4). Catalysed by tRNA uracil 4-sulfurtransferase: thiI (BASU_2598).
3) New starting compound: Glycine => Iminoglycine. Glycine + Oxygen <=> Iminoglycine + Hydrogen peroxide (R07463, EC 1.4.3.19). Catalysed by glycine oxidase: thiO (BASU_1107).
4) 1-Deoxy-D-xylulose 5-phosphate + Iminoglycine + Thiocarboxy-[sulfur-carrier protein] => 2-[(2R,5Z)-2-Carboxy-4-methylthiazol-5(2H)-ylidene]ethyl phosphate. 1-Deoxy-D-xylulose 5-phosphate + Iminoglycine + Thiocarboxy-[sulfur-carrier protein] <=> 2-[(2R,5Z)-2-Carboxy-4-methylthiazol-5(2H)-ylidene]ethyl phosphate + Sulfur-carrier protein + 2 H2O (R10247, EC 2.8.1.10). Catalysed by thiazole synthase: thiG (BASU_1109).
5) 2-[(2R,5Z)-2-Carboxy-4-methylthiazol-5(2H)-ylidene]ethyl phosphate <=> 2-(2-Carboxy-4-methylthiazol-5-yl)ethyl phosphate (R09977, EC 5.3.99.10). Catalysed by thiazole tautomerase (transcriptional regulator TenI): tenI (BASU_1106).
6) New starting compound: Aminoimidazole ribotide => 4-Amino-2-methyl-5-(phosphooxymethyl)pyrimidine. Aminoimidazole ribotide + S-Adenosyl-L-methionine <=> 4-Amino-2-methyl-5-(phosphooxymethyl)pyrimidine + 5'-Deoxyadenosine + L-Methionine + Formate + CO (R03472, EC 4.1.99.17). Catalysed by phosphomethylpyrimidine synthase: thiC (BASU_0839).
7) 4-Amino-2-methyl-5-(phosphooxymethyl)pyrimidine => 4-Amino-5-hydroxymethyl-2-methylpyrimidine diphosphate. ATP + 4-Amino-2-methyl-5-(phosphooxymethyl)pyrimidine <=> ADP + 4-Amino-5-hydroxymethyl-2-methylpyrimidine diphosphate (R04509, EC 2.7.4.7). Catalysed by hydroxymethylpyrimidine/phosphomethylpyrimidine kinase: thiD2 (BASU_0525), thiD (BASU_1111).
8) 4-Amino-5-hydroxymethyl-2-methylpyrimidine diphosphate + 2-(2-Carboxy-4-methylthiazol-5-yl)ethyl phosphate => Thiamin monophosphate. 4-Amino-5-hydroxymethyl-2-methylpyrimidine diphosphate + 2-(2-Carboxy-4-methylthiazol-5-yl)ethyl phosphate <=> Thiamin monophosphate + Diphosphate + CO2 (R10712, EC 2.5.1.3). Catalysed by thiamine-phosphate pyrophosphorylase: thiE (BASU_3463).
9) Thiamin monophosphate => Thiamin diphosphate. ATP + Thiamin monophosphate <=> ADP + Thiamin diphosphate (R00617, EC 2.7.4.16). Catalysed by thiamine-monophosphate kinase: thiL (BASU_0581).

[Reaction sequence 2]
1) 5-(2-Hydroxyethyl)-4-methylthiazole => 4-Methyl-5-(2-phosphooxyethyl)thiazole. ATP + 5-(2-Hydroxyethyl)-4-methylthiazole <=> ADP + 4-Methyl-5-(2-phosphooxyethyl)thiazole (R04448, EC 2.7.1.50). Catalysed by hydroxyethylthiazole kinase: thiM (BASU_3464).
2) New starting compound: 4-Amino-5-hydroxymethyl-2-methylpyrimidine => 4-Amino-2-methyl-5-(phosphooxymethyl)pyrimidine. ATP + 4-Amino-5-hydroxymethyl-2-methylpyrimidine <=> ADP + 4-Amino-2-methyl-5-(phosphooxymethyl)pyrimidine (R03471, EC 2.7.1.49). Catalysed by hydroxymethylpyrimidine/phosphomethylpyrimidine kinase: thiD2, thiD.
3) 4-Amino-2-methyl-5-(phosphooxymethyl)pyrimidine => 4-Amino-5-hydroxymethyl-2-methylpyrimidine diphosphate. Reaction R04509 (thiD2, thiD), as in step 7 of reaction sequence 1.
4) 4-Amino-5-hydroxymethyl-2-methylpyrimidine diphosphate + 4-Methyl-5-(2-phosphooxyethyl)thiazole => Thiamin monophosphate. 4-Amino-5-hydroxymethyl-2-methylpyrimidine diphosphate + 4-Methyl-5-(2-phosphooxyethyl)thiazole <=> Diphosphate + Thiamin monophosphate (R03223, EC 2.5.1.3). Catalysed by thiamine-phosphate pyrophosphorylase: thiE.

[Further reactions]
- Thiamin monophosphate => Thiamine. Thiamin monophosphate + H2O <=> Thiamine + Orthophosphate (R02135, EC 3.1.3.1, 3.1.3.100). Catalysed by alkaline phosphatase: phoA (BASU_0906); ribosome biogenesis GTPase / thiamine phosphate phosphatase: cpgA (BASU_1517).
- Thiamine => Thiamin diphosphate. ATP + Thiamine <=> AMP + Thiamin diphosphate (R00619, EC 2.7.6.2). Catalysed by thiamine pyrophosphokinase: thiN (BASU_1519).
- Thiamin diphosphate => Thiamin monophosphate. Thiamin diphosphate + H2O <=> Thiamin monophosphate + Orthophosphate (R00615, EC 3.6.1.-). Catalysed by ribosome biogenesis GTPase / thiamine phosphate phosphatase: cpgA.
- Thiamin diphosphate => Thiamin triphosphate. Thiamin diphosphate + ADP <=> Thiamin triphosphate + AMP (R11319, EC 2.7.4.3). Catalysed by adenylate kinase: adk (BASU_0142).
- Thiamine => 4-Amino-5-hydroxymethyl-2-methylpyrimidine + 5-(2-Hydroxyethyl)-4-methylthiazole. Thiamine + H2O <=> 4-Amino-5-hydroxymethyl-2-methylpyrimidine + 5-(2-Hydroxyethyl)-4-methylthiazole + H+ (R02133, EC 3.5.99.2). Catalysed by thiaminase (transcriptional activator TenA): tenA (BASU_1105).
- N-Formyl-4-amino-5-aminomethyl-2-methylpyrimidine => 4-Amino-5-aminomethyl-2-methylpyrimidine. N-Formyl-4-amino-5-aminomethyl-2-methylpyrimidine + H2O <=> 4-Amino-5-aminomethyl-2-methylpyrimidine + Formate (R11313, EC 3.5.1.-). Catalysed by formylaminopyrimidine deformylase: thiQ (BASU_1474).
- 4-Amino-5-aminomethyl-2-methylpyrimidine => 4-Amino-5-hydroxymethyl-2-methylpyrimidine. 4-Amino-5-aminomethyl-2-methylpyrimidine + H2O <=> 4-Amino-5-hydroxymethyl-2-methylpyrimidine + Ammonia (R09993, EC 3.5.99.2). Catalysed by thiaminase (transcriptional activator TenA): tenA.
- D-Glyceraldehyde 3-phosphate + Pyruvate => 1-Deoxy-D-xylulose 5-phosphate. Pyruvate + D-Glyceraldehyde 3-phosphate <=> 1-Deoxy-D-xylulose 5-phosphate + CO2 (R05636, EC 2.2.1.7). Catalysed by 1-deoxy-D-xylulose-5-phosphate synthase: dxs (BASU_2185).
- [Enzyme]-cysteine + L-Cysteine => [Enzyme]-S-sulfanylcysteine. [Enzyme]-cysteine + L-Cysteine <=> [Enzyme]-S-sulfanylcysteine + L-Alanine (R07460, EC 2.8.1.7). Catalysed by cysteine desulfurase: iscSA (BASU_2405), nifS (BASU_2437), iscSB (BASU_2599).

Name of this pathway: Thiamine metabolism - Bacillus velezensis UCMB5113
KEGG pathway bamn00730
Class: Metabolism > Metabolism of cofactors and vitamins

[Modules complete in this genome]
- Thiamine salvage pathway, HMP/HET => TMP (M00899)
- Thiamine biosynthesis, prokaryotes, AIR (+ DXP/glycine) => TMP/TPP (M00895)
